L-arginine biosynthesis II (acetyl cycle) in an organism or community that the file does not name
Subsystem of Coproplasma_stercoravium_corn_gapFilled_adapted (ParkinsonLab/Chicken_microbiome), a genome-scale metabolic model of an organism or community that the file does not name. It holds 5 reactions and 4 genes.

reaction | equation | compartment | EC | gene rule | PMID
N2-Acetyl-L-ornithine:2-oxoglutarate aminotransferase | 2-Oxoglutarate + N-Acetylornithine ⇌ L-Glutamate + 2-Acetamido-5-oxopentanoate | cytosol | 2.6.1.11, 2.6.1.69 | k141_903_2196_1033 | -
Acetyl-CoA:L-glutamate N-acetyltransferase | Acetyl-CoA + L-Glutamate → H+ + CoA + N-Acetyl-L-glutamate | cytosol | 2.3.1.1 | k141_903_4371_3199 | -
ATP:N-acetyl-L-glutamate 5-phosphotransferase | ATP + N-Acetyl-L-glutamate ⇌ ADP + n-acetylglutamyl-phosphate | cytosol | 2.7.2.8 | k141_903_3131_2289 | -
N2-Acetyl-L-ornithine:L-glutamate N-acetyltransferase | L-Glutamate + N-Acetylornithine → N-Acetyl-L-glutamate + Ornithine | cytosol | 2.3.1.35 | k141_903_4371_3199 | -
Carbamoyl-phosphate:L-ornithine carbamoyltransferase | Carbamoylphosphate + Ornithine ⇌ H+ + Phosphate + Citrulline | cytosol | 2.1.3.3 | k141_903_1033_137 | -

Genes: k141_903_4371_3199, k141_903_1033_137, k141_903_2196_1033, k141_903_3131_2289